One subsystem of GCA_010669225.1 (dienerlab/2026_strain_course), a genome-scale metabolic model of an organism or community that the file does not name: 15 reactions and 1 gene.

reaction | equation | compartment | EC | gene rule | PMID
NAD+ phosphohydrolase | H2O + NAD => 2 H+ + AMP + Nicotinamide ribonucleotide | cytosol | 3.6.1.23, 3.6.1.9 | CP048627_1_534 | -
FAD nucleotidohydrolase | H2O + FAD => 2 H+ + AMP + FMN | cytosol | 3.6.1.23, 3.6.1.9 | CP048627_1_534 | -
UDP-glucose glucophosphohydrolase | H2O + UDP-glucose => 2 H+ + UMP + Glucose-1-phosphate | cytosol | 3.6.1.23, 3.6.1.9 | CP048627_1_534 | -
GTP diphosphohydrolase (diphosphate-forming) | H2O + GTP => PPi + 2 H+ + GMP | cytosol | 3.6.1.23, 3.6.1.9 | CP048627_1_534 | -
3'-phosphoadenylyl-sulfate sulfohydrolase | H2O + 3-phosphoadenylylsulfate => 2 H+ + Adenosine 3-5-bisphosphate + Sulfate | cytosol | 3.6.1.23, 3.6.1.9 | CP048627_1_534 | -
Uridine triphosphate pyrophosphohydrolase | H2O + UTP => PPi + 2 H+ + UMP | cytosol | 3.6.1.23, 3.6.1.9 | CP048627_1_534 | -
Inosine 5'-triphosphate pyrophosphohydrolase | H2O + ITP => PPi + 2 H+ + IMP | cytosol | 3.6.1.23, 3.6.1.9 | CP048627_1_534 | -
2'-Deoxyguanosine 5'-triphosphate diphosphohydrolase | H2O + dGTP => PPi + 2 H+ + dGMP | cytosol | 3.6.1.23, 3.6.1.9 | CP048627_1_534 | -
dUTP nucleotidohydrolase | H2O + dUTP => PPi + 2 H+ + dUMP | cytosol | 3.6.1.23, 3.6.1.9 | CP048627_1_534 | -
XTP pyrophosphohydrolase | H2O + XTP => PPi + 2 H+ + XMP | cytosol | 3.6.1.23, 3.6.1.9 | CP048627_1_534 | -
Deamino-NAD+ nucleotidohydrolase | H2O + Deamido-NAD => 2 H+ + AMP + Nicotinate ribonucleotide | cytosol | 3.6.1.23, 3.6.1.9 | CP048627_1_534 | -
Dephospho-CoA nucleotidohydrolase | H2O + Dephospho-CoA => 2 H+ + AMP + Phosphopantetheine | cytosol | 3.6.1.23, 3.6.1.9 | CP048627_1_534 | -
2'-Deoxyinosine-5'-triphosphate pyrophosphohydrolase | H2O + dITP => PPi + 2 H+ + dIMP | cytosol | 3.6.1.23, 3.6.1.9 | CP048627_1_534 | -
Dinucleotide nucleotidohydrolase | H2O + Dinucleotide => 2 Mononucleotide | cytosol | 3.6.1.23, 3.6.1.9 | CP048627_1_534 | -
inosine triphosphate pyrophosphatase | H2O + 6-Thioinosine-5'-triphosphate => PPi + H+ + 6-Thioinosine 5'-monophosphate | cytosol | 3.6.1.23, 3.6.1.9 | CP048627_1_534 | -

Subsystem: tunicamycin biosynthesis